Phenylalanine metabolism in Sarcina nov ERR171255
Subsystem of AGORA2 Sarcina nov ERR171255, a genome-scale metabolic model of Sarcina nov ERR171255, version 2.01. It holds 7 reactions and 7 genes.

1. 3-deoxy-D-arabino-heptulosonate 7-phosphate synthetase, EC 4.1.2.15
   D-Erythrose 4-phosphate + H2O + Phosphoenolpyruvate => 2-Dehydro-3-deoxy-D-arabino-heptonate 7-phosphate + phosphate  (cytosol)
   Genes: unknown genes and ERR171255.contigs.RAST.CDS.1124

2. 3-dehydroquinate synthase, EC 4.2.3.4
   2-Dehydro-3-deoxy-D-arabino-heptonate 7-phosphate => 3-Dehydroquinate + phosphate  (cytosol)
   Genes: ERR171255.contigs.RAST.CDS.1123

3. 3-dehydroquinate dehydratase, irreversible, EC 4.2.1.10
   3-Dehydroquinate => 3-Dehydroshikimate + H2O  (cytosol)
   Genes: ERR171255.contigs.RAST.CDS.1117

4. shikimate dehydrogenase, EC 1.1.1.25
   3-Dehydroshikimate + H+ + NADPH <=> NADP+ + Shikimate  (cytosol)
   Genes: ERR171255.contigs.RAST.CDS.1119

5. shikimate kinase, EC 2.7.1.71
   ATP + Shikimate => ADP + H+ + Shikimate 5-phosphate  (cytosol)
   Genes: ERR171255.contigs.RAST.CDS.1118

6. 3-phosphoshikimate 1-carboxyvinyltransferase, EC 2.5.1.19
   Phosphoenolpyruvate + Shikimate 5-phosphate <=> 5-O-(1-Carboxyvinyl)-3-phosphoshikimate + phosphate  (cytosol)
   Genes: ERR171255.contigs.RAST.CDS.1122

7. chorismate synthase, EC 4.2.3.5
   5-O-(1-Carboxyvinyl)-3-phosphoshikimate => chorismate + phosphate  (cytosol)
   Genes: ERR171255.contigs.RAST.CDS.1121

Genes: ERR171255.contigs.RAST.CDS.1121, ERR171255.contigs.RAST.CDS.1124, ERR171255.contigs.RAST.CDS.1123, ERR171255.contigs.RAST.CDS.1117, ERR171255.contigs.RAST.CDS.1122, ERR171255.contigs.RAST.CDS.1119, ERR171255.contigs.RAST.CDS.1118